Organism: Homo sapiens

Associated metabolites
PC(17:0/PGE2); PC(17:0/PGF1alpha); PC(17:0/PGF2alpha); PC(17:0/PGJ2); PC(17:0/TXB2); PC(17:2(9Z,12Z)/0:0); PC(17:2(9Z,12Z)/22:4(7Z,10Z,13Z,16Z)); PC(18:0/18:1(12Z)-2OH(9,10)); PC(18:0/18:1(12Z)-O(9S,10R)); PC(18:0/18:1(9Z)-O(12,13)); PC(18:0/18:2(10E,12Z)+=O(9)); PC(18:0/18:2(9Z,11E)+=O(13)); PC(18:0/18:3(10,12,15)-OH(9)); PC(18:0/18:3(9,11,15)-OH(13)); PC(18:0/20:3(5Z,11Z,14Z)-O(8,9)); PC(18:0/20:3(5Z,8Z,11Z)-O(14R,15S)); PC(18:0/20:3(5Z,8Z,14Z)-O(11S,12R)); PC(18:0/20:3(6,8,11)-OH(5)); PC(18:0/20:3(8Z,11Z,14Z)-2OH(5,6)); PC(18:0/20:3(8Z,11Z,14Z)-O(5,6)); PC(18:0/20:4(5E,8Z,12Z,14Z)-OH(11R)); PC(18:0/20:4(5Z,7E,11Z,14Z)-OH(9)); PC(18:0/20:4(5Z,8Z,10E,14Z)-OH(12S)); PC(18:0/20:4(5Z,8Z,11Z,13E)+=O(15)); PC(18:0/20:4(5Z,8Z,11Z,13E)-OH(15S)); PC(18:0/20:4(5Z,8Z,11Z,14Z)-OH(16R)); PC(18:0/20:4(5Z,8Z,11Z,14Z)-OH(17)); PC(18:0/20:4(5Z,8Z,11Z,14Z)-OH(18R)); PC(18:0/20:4(5Z,8Z,11Z,14Z)-OH(19S)); PC(18:0/20:4(5Z,8Z,11Z,14Z)-OH(20)); PC(18:0/20:4(6E,8Z,11Z,13E)-2OH(5S,15S)); PC(18:0/20:4(6E,8Z,11Z,14Z)+=O(5)); PC(18:0/20:4(6E,8Z,11Z,14Z)-OH(5S)); PC(18:0/20:4(6Z,8E,10E,14Z)-2OH(5S,12R)); PC(18:0/20:4(7E,9E,11Z,13E)-3OH(5S,6R,15S)); PC(18:0/20:4(8Z,11Z,14Z,17Z)-2OH(5S,6R)); PC(18:0/20:5(5Z,8Z,10E,14Z,17Z)-OH(12)); PC(18:0/20:5(5Z,8Z,11Z,14Z,16E)-OH(18)); PC(18:0/20:5(5Z,8Z,11Z,14Z,16E)-OH(18R)); PC(18:0/20:5(6E,8Z,11Z,14Z,17Z)-OH(5)); PC(18:0/20:5(7Z,9Z,11E,13E,17Z)-3OH(5,6,15)); PC(18:0/22:5(4Z,7Z,10Z,13Z,19Z)-O(16,17)); PC(18:0/22:6(4Z,7Z,10Z,12E,16Z,19Z)-OH(14)); PC(18:0/22:6(4Z,7Z,10Z,13E,15E,19Z)-OH(17)); PC(18:0/22:6(4Z,7Z,11E,13Z,15E,19Z)-2OH(10S,17)); PC(18:0/22:6(4Z,8Z,10Z,13Z,16Z,19Z)-OH(7)); PC(18:0/22:6(5Z,7Z,10Z,13Z,16Z,19Z)-OH(4)); PC(18:0/22:6(5Z,8E,10Z,13Z,15E,19Z)-2OH(7S, 17S)); PC(18:0/5-iso PGF2VI); PC(18:0/6 keto-PGF1alpha); PC(18:0/LTE4); PC(18:0/PGD1); PC(18:0/PGD2); PC(18:0/PGE1); PC(18:0/PGE2); PC(18:0/PGF1alpha); PC(18:0/PGF2alpha); PC(18:0/PGJ2); PC(18:0/TXB2); PC(18:1(11Z)/18:1(12Z)-2OH(9,10)); PC(18:1(11Z)/18:1(12Z)-O(9S,10R)); PC(18:1(11Z)/18:1(9Z)-O(12,13)); PC(18:1(11Z)/18:2(10E,12Z)+=O(9)); PC(18:1(11Z)/18:2(9Z,11E)+=O(13)); PC(18:1(11Z)/18:3(10,12,15)-OH(9)); PC(18:1(11Z)/18:3(9,11,15)-OH(13)); PC(18:1(11Z)/20:3(5Z,11Z,14Z)-O(8,9)); PC(18:1(11Z)/20:3(5Z,8Z,11Z)-O(14R,15S)); PC(18:1(11Z)/20:3(5Z,8Z,14Z)-O(11S,12R)); PC(18:1(11Z)/20:3(6,8,11)-OH(5)); PC(18:1(11Z)/20:3(8Z,11Z,14Z)-2OH(5,6)); PC(18:1(11Z)/20:3(8Z,11Z,14Z)-O(5,6)); PC(18:1(11Z)/20:4(5E,8Z,12Z,14Z)-OH(11R)); PC(18:1(11Z)/20:4(5Z,7E,11Z,14Z)-OH(9)); PC(18:1(11Z)/20:4(5Z,8Z,10E,14Z)-OH(12S)); PC(18:1(11Z)/20:4(5Z,8Z,11Z,13E)+=O(15)); PC(18:1(11Z)/20:4(5Z,8Z,11Z,13E)-OH(15S)); PC(18:1(11Z)/20:4(5Z,8Z,11Z,14Z)-OH(16R)); PC(18:1(11Z)/20:4(5Z,8Z,11Z,14Z)-OH(17)); PC(18:1(11Z)/20:4(5Z,8Z,11Z,14Z)-OH(18R)); PC(18:1(11Z)/20:4(5Z,8Z,11Z,14Z)-OH(19S)); PC(18:1(11Z)/20:4(5Z,8Z,11Z,14Z)-OH(20)); PC(18:1(11Z)/20:4(6E,8Z,11Z,13E)-2OH(5S,15S)); PC(18:1(11Z)/20:4(6E,8Z,11Z,14Z)+=O(5)); PC(18:1(11Z)/20:4(6E,8Z,11Z,14Z)-OH(5S)); PC(18:1(11Z)/20:4(6Z,8E,10E,14Z)-2OH(5S,12R)); PC(18:1(11Z)/20:4(7E,9E,11Z,13E)-3OH(5S,6R,15S)); PC(18:1(11Z)/20:4(8Z,11Z,14Z,17Z)-2OH(5S,6R)); PC(18:1(11Z)/20:5(5Z,8Z,10E,14Z,17Z)-OH(12)); PC(18:1(11Z)/20:5(5Z,8Z,11Z,14Z,16E)-OH(18)); PC(18:1(11Z)/20:5(5Z,8Z,11Z,14Z,16E)-OH(18R)); PC(18:1(11Z)/20:5(6E,8Z,11Z,14Z,17Z)-OH(5)); PC(18:1(11Z)/20:5(7Z,9Z,11E,13E,17Z)-3OH(5,6,15)); PC(18:1(11Z)/22:5(4Z,7Z,10Z,13Z,19Z)-O(16,17)); PC(18:1(11Z)/22:6(4Z,7Z,10Z,12E,16Z,19Z)-OH(14)); PC(18:1(11Z)/22:6(4Z,7Z,10Z,13E,15E,19Z)-OH(17)); PC(18:1(11Z)/22:6(4Z,7Z,11E,13Z,15E,19Z)-2OH(10S,17)); PC(18:1(11Z)/22:6(4Z,8Z,10Z,13Z,16Z,19Z)-OH(7)); PC(18:1(11Z)/22:6(5Z,7Z,10Z,13Z,16Z,19Z)-OH(4)); PC(18:1(11Z)/22:6(5Z,8E,10Z,13Z,15E,19Z)-2OH(7S, 17S)); PC(18:1(11Z)/5-iso PGF2VI); PC(18:1(11Z)/6 keto-PGF1alpha); PC(18:1(11Z)/LTE4); PC(18:1(11Z)/PGD1); PC(18:1(11Z)/PGD2); PC(18:1(11Z)/PGE1); PC(18:1(11Z)/PGE2); PC(18:1(11Z)/PGF1alpha); PC(18:1(11Z)/PGF2alpha); PC(18:1(11Z)/PGJ2); PC(18:1(11Z)/TXB2); PC(18:1(12Z)-2OH(9,10)/14:0); PC(18:1(12Z)-2OH(9,10)/14:1(9Z)); PC(18:1(12Z)-2OH(9,10)/15:0); PC(18:1(12Z)-2OH(9,10)/16:0); PC(18:1(12Z)-2OH(9,10)/16:1(9Z)); PC(18:1(12Z)-2OH(9,10)/17:0); PC(18:1(12Z)-2OH(9,10)/18:0); PC(18:1(12Z)-2OH(9,10)/18:1(11Z)); PC(18:1(12Z)-2OH(9,10)/18:1(9Z)); PC(18:1(12Z)-2OH(9,10)/18:2(9Z,12Z)); PC(18:1(12Z)-2OH(9,10)/18:3(6Z,9Z,12Z)); PC(18:1(12Z)-2OH(9,10)/18:3(9Z,12Z,15Z)); PC(18:1(12Z)-2OH(9,10)/18:4(6Z,9Z,12Z,15Z)); PC(18:1(12Z)-2OH(9,10)/20:0); PC(18:1(12Z)-2OH(9,10)/20:1(11Z)); PC(18:1(12Z)-2OH(9,10)/20:2(11Z,14Z)); PC(18:1(12Z)-2OH(9,10)/20:3(5Z,8Z,11Z)); PC(18:1(12Z)-2OH(9,10)/20:3(8Z,11Z,14Z)); PC(18:1(12Z)-2OH(9,10)/20:4(5Z,8Z,11Z,14Z)); PC(18:1(12Z)-2OH(9,10)/20:4(8Z,11Z,14Z,17Z)); PC(18:1(12Z)-2OH(9,10)/20:5(5Z,8Z,11Z,14Z,17Z)); PC(18:1(12Z)-2OH(9,10)/22:0); PC(18:1(12Z)-2OH(9,10)/22:1(13Z)); PC(18:1(12Z)-2OH(9,10)/22:2(13Z,16Z)); PC(18:1(12Z)-2OH(9,10)/22:3(10Z,13Z,16Z)); PC(18:1(12Z)-2OH(9,10)/22:4(7Z,10Z,13Z,16Z)); PC(18:1(12Z)-2OH(9,10)/22:5(4Z,7Z,10Z,13Z,16Z)); PC(18:1(12Z)-2OH(9,10)/22:5(7Z,10Z,13Z,16Z,19Z)); PC(18:1(12Z)-2OH(9,10)/22:6(4Z,7Z,10Z,13Z,16Z,19Z)); PC(18:1(12Z)-2OH(9,10)/24:0); PC(18:1(12Z)-2OH(9,10)/24:1(15Z)); PC(18:1(12Z)-2OH(9,10)/2:0); PC(18:1(12Z)-2OH(9,10)/DiMe(11,3)); PC(18:1(12Z)-2OH(9,10)/DiMe(11,5)); PC(18:1(12Z)-2OH(9,10)/DiMe(13,5)); PC(18:1(12Z)-2OH(9,10)/DiMe(9,3)); PC(18:1(12Z)-2OH(9,10)/DiMe(9,5)); PC(18:1(12Z)-2OH(9,10)/P-16:0); PC(18:1(12Z)-2OH(9,10)/P-18:0); PC(18:1(12Z)-2OH(9,10)/P-18:1(11Z)); PC(18:1(12Z)-2OH(9,10)/P-18:1(9Z)); PC(18:1(12Z)-O(9S,10R)/14:0); PC(18:1(12Z)-O(9S,10R)/14:1(9Z)); PC(18:1(12Z)-O(9S,10R)/15:0); PC(18:1(12Z)-O(9S,10R)/16:0); PC(18:1(12Z)-O(9S,10R)/16:1(9Z)); PC(18:1(12Z)-O(9S,10R)/17:0); PC(18:1(12Z)-O(9S,10R)/18:0); PC(18:1(12Z)-O(9S,10R)/18:1(11Z)); PC(18:1(12Z)-O(9S,10R)/18:1(9Z)); PC(18:1(12Z)-O(9S,10R)/18:2(9Z,12Z)); PC(18:1(12Z)-O(9S,10R)/18:3(6Z,9Z,12Z)); PC(18:1(12Z)-O(9S,10R)/18:3(9Z,12Z,15Z)); PC(18:1(12Z)-O(9S,10R)/18:4(6Z,9Z,12Z,15Z)); PC(18:1(12Z)-O(9S,10R)/20:0); PC(18:1(12Z)-O(9S,10R)/20:1(11Z)); PC(18:1(12Z)-O(9S,10R)/20:2(11Z,14Z)); PC(18:1(12Z)-O(9S,10R)/20:3(5Z,8Z,11Z)); PC(18:1(12Z)-O(9S,10R)/20:3(8Z,11Z,14Z)); PC(18:1(12Z)-O(9S,10R)/20:4(5Z,8Z,11Z,14Z)); PC(18:1(12Z)-O(9S,10R)/20:4(8Z,11Z,14Z,17Z)); PC(18:1(12Z)-O(9S,10R)/20:5(5Z,8Z,11Z,14Z,17Z)); PC(18:1(12Z)-O(9S,10R)/22:0); PC(18:1(12Z)-O(9S,10R)/22:1(13Z)); PC(18:1(12Z)-O(9S,10R)/22:2(13Z,16Z)); PC(18:1(12Z)-O(9S,10R)/22:3(10Z,13Z,16Z)); PC(18:1(12Z)-O(9S,10R)/22:4(7Z,10Z,13Z,16Z)); PC(18:1(12Z)-O(9S,10R)/22:5(4Z,7Z,10Z,13Z,16Z)); PC(18:1(12Z)-O(9S,10R)/22:5(7Z,10Z,13Z,16Z,19Z)); PC(18:1(12Z)-O(9S,10R)/22:6(4Z,7Z,10Z,13Z,16Z,19Z)); PC(18:1(12Z)-O(9S,10R)/24:0); PC(18:1(12Z)-O(9S,10R)/24:1(15Z)); PC(18:1(12Z)-O(9S,10R)/2:0); PC(18:1(12Z)-O(9S,10R)/DiMe(11,3)); PC(18:1(12Z)-O(9S,10R)/DiMe(11,5)); PC(18:1(12Z)-O(9S,10R)/DiMe(13,5)); PC(18:1(12Z)-O(9S,10R)/DiMe(9,3)); PC(18:1(12Z)-O(9S,10R)/DiMe(9,5)); PC(18:1(12Z)-O(9S,10R)/P-16:0); PC(18:1(12Z)-O(9S,10R)/P-18:0); PC(18:1(12Z)-O(9S,10R)/P-18:1(11Z)); PC(18:1(12Z)-O(9S,10R)/P-18:1(9Z)); PC(18:1(6Z)/0:0); PC(18:1(9Z)-O(12,13)/14:0); PC(18:1(9Z)-O(12,13)/14:1(9Z)); PC(18:1(9Z)-O(12,13)/15:0); PC(18:1(9Z)-O(12,13)/16:0); PC(18:1(9Z)-O(12,13)/16:1(9Z)); PC(18:1(9Z)-O(12,13)/17:0); PC(18:1(9Z)-O(12,13)/18:0); PC(18:1(9Z)-O(12,13)/18:1(11Z)); PC(18:1(9Z)-O(12,13)/18:1(9Z)); PC(18:1(9Z)-O(12,13)/18:2(9Z,12Z)); PC(18:1(9Z)-O(12,13)/18:3(6Z,9Z,12Z)); PC(18:1(9Z)-O(12,13)/18:3(9Z,12Z,15Z)); PC(18:1(9Z)-O(12,13)/18:4(6Z,9Z,12Z,15Z)); PC(18:1(9Z)-O(12,13)/20:0); PC(18:1(9Z)-O(12,13)/20:1(11Z)); PC(18:1(9Z)-O(12,13)/20:2(11Z,14Z)); PC(18:1(9Z)-O(12,13)/20:3(5Z,8Z,11Z)); PC(18:1(9Z)-O(12,13)/20:3(8Z,11Z,14Z)); PC(18:1(9Z)-O(12,13)/20:4(5Z,8Z,11Z,14Z)); PC(18:1(9Z)-O(12,13)/20:4(8Z,11Z,14Z,17Z)); PC(18:1(9Z)-O(12,13)/20:5(5Z,8Z,11Z,14Z,17Z)); PC(18:1(9Z)-O(12,13)/22:0); PC(18:1(9Z)-O(12,13)/22:1(13Z)); PC(18:1(9Z)-O(12,13)/22:2(13Z,16Z)); PC(18:1(9Z)-O(12,13)/22:3(10Z,13Z,16Z)); PC(18:1(9Z)-O(12,13)/22:4(7Z,10Z,13Z,16Z)); PC(18:1(9Z)-O(12,13)/22:5(4Z,7Z,10Z,13Z,16Z)); PC(18:1(9Z)-O(12,13)/22:5(7Z,10Z,13Z,16Z,19Z)); PC(18:1(9Z)-O(12,13)/22:6(4Z,7Z,10Z,13Z,16Z,19Z)); PC(18:1(9Z)-O(12,13)/24:0); PC(18:1(9Z)-O(12,13)/24:1(15Z)); PC(18:1(9Z)-O(12,13)/2:0); PC(18:1(9Z)-O(12,13)/DiMe(11,3)); PC(18:1(9Z)-O(12,13)/DiMe(11,5)); PC(18:1(9Z)-O(12,13)/DiMe(13,5)); PC(18:1(9Z)-O(12,13)/DiMe(9,3)); PC(18:1(9Z)-O(12,13)/DiMe(9,5)); PC(18:1(9Z)-O(12,13)/P-16:0); PC(18:1(9Z)-O(12,13)/P-18:0); PC(18:1(9Z)-O(12,13)/P-18:1(11Z)); PC(18:1(9Z)-O(12,13)/P-18:1(9Z)); PC(18:1(9Z)/17:0); PC(18:1(9Z)/18:1(12Z)-2OH(9,10)); PC(18:1(9Z)/18:1(12Z)-O(9S,10R)); PC(18:1(9Z)/18:1(9Z)-O(12,13)); PC(18:1(9Z)/18:2(10E,12Z)+=O(9)); PC(18:1(9Z)/18:2(6Z,9Z)); PC(18:1(9Z)/18:2(9Z,11E)+=O(13)); PC(18:1(9Z)/18:3(10,12,15)-OH(9)); PC(18:1(9Z)/18:3(9,11,15)-OH(13)); PC(18:1(9Z)/20:3(5Z,11Z,14Z)-O(8,9)); PC(18:1(9Z)/20:3(5Z,8Z,11Z)-O(14R,15S)); PC(18:1(9Z)/20:3(5Z,8Z,14Z)-O(11S,12R)); PC(18:1(9Z)/20:3(6,8,11)-OH(5)); PC(18:1(9Z)/20:3(8Z,11Z,14Z)-2OH(5,6)); PC(18:1(9Z)/20:3(8Z,11Z,14Z)-O(5,6)); PC(18:1(9Z)/20:4(5E,8Z,12Z,14Z)-OH(11R)); PC(18:1(9Z)/20:4(5Z,7E,11Z,14Z)-OH(9)); PC(18:1(9Z)/20:4(5Z,8Z,10E,14Z)-OH(12S)); PC(18:1(9Z)/20:4(5Z,8Z,11Z,13E)+=O(15)); PC(18:1(9Z)/20:4(5Z,8Z,11Z,13E)-OH(15S)); PC(18:1(9Z)/20:4(5Z,8Z,11Z,14Z)-OH(16R)); PC(18:1(9Z)/20:4(5Z,8Z,11Z,14Z)-OH(17)); PC(18:1(9Z)/20:4(5Z,8Z,11Z,14Z)-OH(18R)); PC(18:1(9Z)/20:4(5Z,8Z,11Z,14Z)-OH(19S)); PC(18:1(9Z)/20:4(5Z,8Z,11Z,14Z)-OH(20)); PC(18:1(9Z)/20:4(6E,8Z,11Z,13E)-2OH(5S,15S)); PC(18:1(9Z)/20:4(6E,8Z,11Z,14Z)+=O(5)); PC(18:1(9Z)/20:4(6E,8Z,11Z,14Z)-OH(5S)); PC(18:1(9Z)/20:4(6Z,8E,10E,14Z)-2OH(5S,12R)); PC(18:1(9Z)/20:4(7E,9E,11Z,13E)-3OH(5S,6R,15S)); PC(18:1(9Z)/20:4(8Z,11Z,14Z,17Z)-2OH(5S,6R)); PC(18:1(9Z)/20:5(5Z,8Z,10E,14Z,17Z)-OH(12)); PC(18:1(9Z)/20:5(5Z,8Z,11Z,14Z,16E)-OH(18)); PC(18:1(9Z)/20:5(5Z,8Z,11Z,14Z,16E)-OH(18R)); PC(18:1(9Z)/20:5(6E,8Z,11Z,14Z,17Z)-OH(5)); PC(18:1(9Z)/20:5(7Z,9Z,11E,13E,17Z)-3OH(5,6,15)); PC(18:1(9Z)/22:5(4Z,7Z,10Z,13Z,19Z)-O(16,17)); PC(18:1(9Z)/22:6(4Z,7Z,10Z,12E,16Z,19Z)-OH(14)); PC(18:1(9Z)/22:6(4Z,7Z,10Z,13E,15E,19Z)-OH(17)); PC(18:1(9Z)/22:6(4Z,7Z,11E,13Z,15E,19Z)-2OH(10S,17)); PC(18:1(9Z)/22:6(4Z,8Z,10Z,13Z,16Z,19Z)-OH(7)); PC(18:1(9Z)/22:6(5Z,7Z,10Z,13Z,16Z,19Z)-OH(4)); PC(18:1(9Z)/22:6(5Z,8E,10Z,13Z,15E,19Z)-2OH(7S, 17S)); PC(18:1(9Z)/5-iso PGF2VI); PC(18:1(9Z)/6 keto-PGF1alpha); PC(18:1(9Z)/LTE4); PC(18:1(9Z)/PGD1); PC(18:1(9Z)/PGD2); PC(18:1(9Z)/PGE1); PC(18:1(9Z)/PGE2); PC(18:1(9Z)/PGF1alpha); PC(18:1(9Z)/PGF2alpha); PC(18:1(9Z)/PGJ2); PC(18:1(9Z)/TXB2); PC(18:2(10E,12Z)+=O(9)/14:0); PC(18:2(10E,12Z)+=O(9)/14:1(9Z)); PC(18:2(10E,12Z)+=O(9)/15:0); PC(18:2(10E,12Z)+=O(9)/16:0); PC(18:2(10E,12Z)+=O(9)/16:1(9Z)); PC(18:2(10E,12Z)+=O(9)/17:0); PC(18:2(10E,12Z)+=O(9)/18:0); PC(18:2(10E,12Z)+=O(9)/18:1(11Z)); PC(18:2(10E,12Z)+=O(9)/18:1(9Z)); PC(18:2(10E,12Z)+=O(9)/18:2(9Z,12Z)); PC(18:2(10E,12Z)+=O(9)/18:3(6Z,9Z,12Z)); PC(18:2(10E,12Z)+=O(9)/18:3(9Z,12Z,15Z)); PC(18:2(10E,12Z)+=O(9)/18:4(6Z,9Z,12Z,15Z)); PC(18:2(10E,12Z)+=O(9)/20:0); PC(18:2(10E,12Z)+=O(9)/20:1(11Z)); PC(18:2(10E,12Z)+=O(9)/20:2(11Z,14Z)); PC(18:2(10E,12Z)+=O(9)/20:3(5Z,8Z,11Z)); PC(18:2(10E,12Z)+=O(9)/20:3(8Z,11Z,14Z)); PC(18:2(10E,12Z)+=O(9)/20:4(5Z,8Z,11Z,14Z)); PC(18:2(10E,12Z)+=O(9)/20:4(8Z,11Z,14Z,17Z)); PC(18:2(10E,12Z)+=O(9)/20:5(5Z,8Z,11Z,14Z,17Z)); PC(18:2(10E,12Z)+=O(9)/22:0); PC(18:2(10E,12Z)+=O(9)/22:1(13Z)); PC(18:2(10E,12Z)+=O(9)/22:2(13Z,16Z)); PC(18:2(10E,12Z)+=O(9)/22:3(10Z,13Z,16Z)); PC(18:2(10E,12Z)+=O(9)/22:4(7Z,10Z,13Z,16Z)); PC(18:2(10E,12Z)+=O(9)/22:5(4Z,7Z,10Z,13Z,16Z)); PC(18:2(10E,12Z)+=O(9)/22:5(7Z,10Z,13Z,16Z,19Z)); PC(18:2(10E,12Z)+=O(9)/22:6(4Z,7Z,10Z,13Z,16Z,19Z)); PC(18:2(10E,12Z)+=O(9)/24:0); PC(18:2(10E,12Z)+=O(9)/24:1(15Z)); PC(18:2(10E,12Z)+=O(9)/2:0); PC(18:2(10E,12Z)+=O(9)/DiMe(11,3)); PC(18:2(10E,12Z)+=O(9)/DiMe(11,5)); PC(18:2(10E,12Z)+=O(9)/DiMe(13,5)); PC(18:2(10E,12Z)+=O(9)/DiMe(9,3)); PC(18:2(10E,12Z)+=O(9)/DiMe(9,5)); PC(18:2(10E,12Z)+=O(9)/P-16:0); PC(18:2(10E,12Z)+=O(9)/P-18:0); PC(18:2(10E,12Z)+=O(9)/P-18:1(11Z)); PC(18:2(10E,12Z)+=O(9)/P-18:1(9Z)); PC(18:2(9Z,11E)+=O(13)/14:0); PC(18:2(9Z,11E)+=O(13)/14:1(9Z)); PC(18:2(9Z,11E)+=O(13)/15:0); PC(18:2(9Z,11E)+=O(13)/16:0); PC(18:2(9Z,11E)+=O(13)/16:1(9Z)); PC(18:2(9Z,11E)+=O(13)/17:0); PC(18:2(9Z,11E)+=O(13)/18:0); PC(18:2(9Z,11E)+=O(13)/18:1(11Z)); PC(18:2(9Z,11E)+=O(13)/18:1(9Z)); PC(18:2(9Z,11E)+=O(13)/18:2(9Z,12Z)); PC(18:2(9Z,11E)+=O(13)/18:3(6Z,9Z,12Z)); PC(18:2(9Z,11E)+=O(13)/18:3(9Z,12Z,15Z)); PC(18:2(9Z,11E)+=O(13)/18:4(6Z,9Z,12Z,15Z)); PC(18:2(9Z,11E)+=O(13)/20:0); PC(18:2(9Z,11E)+=O(13)/20:1(11Z)); PC(18:2(9Z,11E)+=O(13)/20:2(11Z,14Z)); PC(18:2(9Z,11E)+=O(13)/20:3(5Z,8Z,11Z)); PC(18:2(9Z,11E)+=O(13)/20:3(8Z,11Z,14Z)); PC(18:2(9Z,11E)+=O(13)/20:4(5Z,8Z,11Z,14Z)); PC(18:2(9Z,11E)+=O(13)/20:4(8Z,11Z,14Z,17Z)); PC(18:2(9Z,11E)+=O(13)/20:5(5Z,8Z,11Z,14Z,17Z)); PC(18:2(9Z,11E)+=O(13)/22:0); PC(18:2(9Z,11E)+=O(13)/22:1(13Z)); PC(18:2(9Z,11E)+=O(13)/22:2(13Z,16Z)); PC(18:2(9Z,11E)+=O(13)/22:3(10Z,13Z,16Z)); PC(18:2(9Z,11E)+=O(13)/22:4(7Z,10Z,13Z,16Z)); PC(18:2(9Z,11E)+=O(13)/22:5(4Z,7Z,10Z,13Z,16Z)); PC(18:2(9Z,11E)+=O(13)/22:5(7Z,10Z,13Z,16Z,19Z)); PC(18:2(9Z,11E)+=O(13)/22:6(4Z,7Z,10Z,13Z,16Z,19Z)); PC(18:2(9Z,11E)+=O(13)/24:0); PC(18:2(9Z,11E)+=O(13)/24:1(15Z)); PC(18:2(9Z,11E)+=O(13)/2:0); PC(18:2(9Z,11E)+=O(13)/DiMe(11,3)); PC(18:2(9Z,11E)+=O(13)/DiMe(11,5)); PC(18:2(9Z,11E)+=O(13)/DiMe(13,5)); PC(18:2(9Z,11E)+=O(13)/DiMe(9,3)); PC(18:2(9Z,11E)+=O(13)/DiMe(9,5)); PC(18:2(9Z,11E)+=O(13)/P-16:0); PC(18:2(9Z,11E)+=O(13)/P-18:0); PC(18:2(9Z,11E)+=O(13)/P-18:1(11Z)); PC(18:2(9Z,11E)+=O(13)/P-18:1(9Z)); PC(18:2(9Z,12Z)/17:0); PC(18:2(9Z,12Z)/18:1(12Z)-2OH(9,10)); PC(18:2(9Z,12Z)/18:1(12Z)-O(9S,10R)); PC(18:2(9Z,12Z)/18:1(9Z)-O(12,13)); PC(18:2(9Z,12Z)/18:2(10E,12Z)+=O(9)); PC(18:2(9Z,12Z)/18:2(9Z,11E)+=O(13)); PC(18:2(9Z,12Z)/18:3(10,12,15)-OH(9)); PC(18:2(9Z,12Z)/18:3(9,11,15)-OH(13)); PC(18:2(9Z,12Z)/19:0); PC(18:2(9Z,12Z)/20:3(5Z,11Z,14Z)-O(8,9)); PC(18:2(9Z,12Z)/20:3(5Z,8Z,11Z)-O(14R,15S)); PC(18:2(9Z,12Z)/20:3(5Z,8Z,14Z)-O(11S,12R)); PC(18:2(9Z,12Z)/20:3(6,8,11)-OH(5)); PC(18:2(9Z,12Z)/20:3(8Z,11Z,14Z)-2OH(5,6)); PC(18:2(9Z,12Z)/20:3(8Z,11Z,14Z)-O(5,6)); PC(18:2(9Z,12Z)/20:4(5E,8Z,12Z,14Z)-OH(11R)); PC(18:2(9Z,12Z)/20:4(5Z,7E,11Z,14Z)-OH(9)); PC(18:2(9Z,12Z)/20:4(5Z,8Z,10E,14Z)-OH(12S)); PC(18:2(9Z,12Z)/20:4(5Z,8Z,11Z,13E)+=O(15)); PC(18:2(9Z,12Z)/20:4(5Z,8Z,11Z,13E)-OH(15S)); PC(18:2(9Z,12Z)/20:4(5Z,8Z,11Z,14Z)-OH(16R)); PC(18:2(9Z,12Z)/20:4(5Z,8Z,11Z,14Z)-OH(17)); PC(18:2(9Z,12Z)/20:4(5Z,8Z,11Z,14Z)-OH(18R)); PC(18:2(9Z,12Z)/20:4(5Z,8Z,11Z,14Z)-OH(19S)); PC(18:2(9Z,12Z)/20:4(5Z,8Z,11Z,14Z)-OH(20)); PC(18:2(9Z,12Z)/20:4(6E,8Z,11Z,13E)-2OH(5S,15S)); PC(18:2(9Z,12Z)/20:4(6E,8Z,11Z,14Z)+=O(5)); PC(18:2(9Z,12Z)/20:4(6E,8Z,11Z,14Z)-OH(5S)); PC(18:2(9Z,12Z)/20:4(6Z,8E,10E,14Z)-2OH(5S,12R)); PC(18:2(9Z,12Z)/20:4(7E,9E,11Z,13E)-3OH(5S,6R,15S)); PC(18:2(9Z,12Z)/20:4(8Z,11Z,14Z,17Z)-2OH(5S,6R)); PC(18:2(9Z,12Z)/20:5(5Z,8Z,10E,14Z,17Z)-OH(12)); PC(18:2(9Z,12Z)/20:5(5Z,8Z,11Z,14Z,16E)-OH(18)); PC(18:2(9Z,12Z)/20:5(5Z,8Z,11Z,14Z,16E)-OH(18R)); PC(18:2(9Z,12Z)/20:5(6E,8Z,11Z,14Z,17Z)-OH(5)); PC(18:2(9Z,12Z)/20:5(7Z,9Z,11E,13E,17Z)-3OH(5,6,15)); PC(18:2(9Z,12Z)/22:5(4Z,7Z,10Z,13Z,19Z)-O(16,17)); PC(18:2(9Z,12Z)/22:6(4Z,7Z,10Z,12E,16Z,19Z)-OH(14)); PC(18:2(9Z,12Z)/22:6(4Z,7Z,10Z,13E,15E,19Z)-OH(17)); PC(18:2(9Z,12Z)/22:6(4Z,7Z,11E,13Z,15E,19Z)-2OH(10S,17)); PC(18:2(9Z,12Z)/22:6(4Z,8Z,10Z,13Z,16Z,19Z)-OH(7)); PC(18:2(9Z,12Z)/22:6(5Z,7Z,10Z,13Z,16Z,19Z)-OH(4)); PC(18:2(9Z,12Z)/22:6(5Z,8E,10Z,13Z,15E,19Z)-2OH(7S, 17S)); PC(18:2(9Z,12Z)/5-iso PGF2VI); PC(18:2(9Z,12Z)/6 keto-PGF1alpha); PC(18:2(9Z,12Z)/LTE4); PC(18:2(9Z,12Z)/PGD1); PC(18:2(9Z,12Z)/PGD2); PC(18:2(9Z,12Z)/PGE1); PC(18:2(9Z,12Z)/PGE2); PC(18:2(9Z,12Z)/PGF1alpha); PC(18:2(9Z,12Z)/PGJ2); PC(18:2(9Z,12Z)/TXB2); PC(18:3(10,12,15)-OH(9)/14:0); PC(18:3(10,12,15)-OH(9)/14:1(9Z)); PC(18:3(10,12,15)-OH(9)/15:0); PC(18:3(10,12,15)-OH(9)/16:0); PC(18:3(10,12,15)-OH(9)/16:1(9Z)); PC(18:3(10,12,15)-OH(9)/17:0); PC(18:3(10,12,15)-OH(9)/18:0); PC(18:3(10,12,15)-OH(9)/18:1(11Z)); PC(18:3(10,12,15)-OH(9)/18:1(9Z)); PC(18:3(10,12,15)-OH(9)/18:2(9Z,12Z)); PC(18:3(10,12,15)-OH(9)/18:3(6Z,9Z,12Z)); PC(18:3(10,12,15)-OH(9)/18:3(9Z,12Z,15Z)); PC(18:3(10,12,15)-OH(9)/18:4(6Z,9Z,12Z,15Z)); PC(18:3(10,12,15)-OH(9)/20:0); PC(18:3(10,12,15)-OH(9)/20:1(11Z)); PC(18:3(10,12,15)-OH(9)/20:2(11Z,14Z)); PC(18:3(10,12,15)-OH(9)/20:3(5Z,8Z,11Z)); PC(18:3(10,12,15)-OH(9)/20:3(8Z,11Z,14Z)); PC(18:3(10,12,15)-OH(9)/20:4(5Z,8Z,11Z,14Z)); PC(18:3(10,12,15)-OH(9)/20:4(8Z,11Z,14Z,17Z)); PC(18:3(10,12,15)-OH(9)/20:5(5Z,8Z,11Z,14Z,17Z)); PC(18:3(10,12,15)-OH(9)/22:0); PC(18:3(10,12,15)-OH(9)/22:1(13Z)); PC(18:3(10,12,15)-OH(9)/22:2(13Z,16Z)); PC(18:3(10,12,15)-OH(9)/22:3(10Z,13Z,16Z)); PC(18:3(10,12,15)-OH(9)/22:4(7Z,10Z,13Z,16Z)); PC(18:3(10,12,15)-OH(9)/22:5(4Z,7Z,10Z,13Z,16Z)); PC(18:3(10,12,15)-OH(9)/22:5(7Z,10Z,13Z,16Z,19Z)); PC(18:3(10,12,15)-OH(9)/22:6(4Z,7Z,10Z,13Z,16Z,19Z)); PC(18:3(10,12,15)-OH(9)/24:0); PC(18:3(10,12,15)-OH(9)/24:1(15Z)); PC(18:3(10,12,15)-OH(9)/2:0); PC(18:3(10,12,15)-OH(9)/DiMe(11,3)); PC(18:3(10,12,15)-OH(9)/DiMe(11,5)); PC(18:3(10,12,15)-OH(9)/DiMe(13,5)); PC(18:3(10,12,15)-OH(9)/DiMe(9,3)); PC(18:3(10,12,15)-OH(9)/DiMe(9,5)); PC(18:3(10,12,15)-OH(9)/P-16:0); PC(18:3(10,12,15)-OH(9)/P-18:0); PC(18:3(10,12,15)-OH(9)/P-18:1(11Z)); PC(18:3(10,12,15)-OH(9)/P-18:1(9Z)); PC(18:3(6Z,9Z,12Z)/18:1(12Z)-2OH(9,10)); PC(18:3(6Z,9Z,12Z)/18:1(12Z)-O(9S,10R)); PC(18:3(6Z,9Z,12Z)/18:1(9Z)-O(12,13)); PC(18:3(6Z,9Z,12Z)/18:2(10E,12Z)+=O(9)); PC(18:3(6Z,9Z,12Z)/18:2(9Z,11E)+=O(13)); PC(18:3(6Z,9Z,12Z)/18:3(10,12,15)-OH(9)); PC(18:3(6Z,9Z,12Z)/18:3(9,11,15)-OH(13)); PC(18:3(6Z,9Z,12Z)/20:3(5Z,11Z,14Z)-O(8,9)); PC(18:3(6Z,9Z,12Z)/20:3(5Z,8Z,11Z)-O(14R,15S)); PC(18:3(6Z,9Z,12Z)/20:3(5Z,8Z,14Z)-O(11S,12R)); PC(18:3(6Z,9Z,12Z)/20:3(6,8,11)-OH(5)); PC(18:3(6Z,9Z,12Z)/20:3(8Z,11Z,14Z)-2OH(5,6)); PC(18:3(6Z,9Z,12Z)/20:3(8Z,11Z,14Z)-O(5,6)); PC(18:3(6Z,9Z,12Z)/20:4(5E,8Z,12Z,14Z)-OH(11R)); PC(18:3(6Z,9Z,12Z)/20:4(5Z,7E,11Z,14Z)-OH(9)); PC(18:3(6Z,9Z,12Z)/20:4(5Z,8Z,10E,14Z)-OH(12S)); PC(18:3(6Z,9Z,12Z)/20:4(5Z,8Z,11Z,13E)+=O(15)); PC(18:3(6Z,9Z,12Z)/20:4(5Z,8Z,11Z,13E)-OH(15S)); PC(18:3(6Z,9Z,12Z)/20:4(5Z,8Z,11Z,14Z)-OH(16R)); PC(18:3(6Z,9Z,12Z)/20:4(5Z,8Z,11Z,14Z)-OH(17)); PC(18:3(6Z,9Z,12Z)/20:4(5Z,8Z,11Z,14Z)-OH(18R)); PC(18:3(6Z,9Z,12Z)/20:4(5Z,8Z,11Z,14Z)-OH(19S)); PC(18:3(6Z,9Z,12Z)/20:4(5Z,8Z,11Z,14Z)-OH(20)); PC(18:3(6Z,9Z,12Z)/20:4(6E,8Z,11Z,13E)-2OH(5S,15S)); PC(18:3(6Z,9Z,12Z)/20:4(6E,8Z,11Z,14Z)+=O(5)); PC(18:3(6Z,9Z,12Z)/20:4(6E,8Z,11Z,14Z)-OH(5S)); PC(18:3(6Z,9Z,12Z)/20:4(6Z,8E,10E,14Z)-2OH(5S,12R)); PC(18:3(6Z,9Z,12Z)/20:4(7E,9E,11Z,13E)-3OH(5S,6R,15S)); PC(18:3(6Z,9Z,12Z)/20:4(8Z,11Z,14Z,17Z)-2OH(5S,6R)); PC(18:3(6Z,9Z,12Z)/20:5(5Z,8Z,10E,14Z,17Z)-OH(12)); PC(18:3(6Z,9Z,12Z)/20:5(5Z,8Z,11Z,14Z,16E)-OH(18)); PC(18:3(6Z,9Z,12Z)/20:5(5Z,8Z,11Z,14Z,16E)-OH(18R)); PC(18:3(6Z,9Z,12Z)/20:5(6E,8Z,11Z,14Z,17Z)-OH(5)); PC(18:3(6Z,9Z,12Z)/20:5(7Z,9Z,11E,13E,17Z)-3OH(5,6,15)); PC(18:3(6Z,9Z,12Z)/22:5(4Z,7Z,10Z,13Z,19Z)-O(16,17)); PC(18:3(6Z,9Z,12Z)/22:6(4Z,7Z,10Z,12E,16Z,19Z)-OH(14)); PC(18:3(6Z,9Z,12Z)/22:6(4Z,7Z,10Z,13E,15E,19Z)-OH(17)); PC(18:3(6Z,9Z,12Z)/22:6(4Z,7Z,11E,13Z,15E,19Z)-2OH(10S,17)); PC(18:3(6Z,9Z,12Z)/22:6(4Z,8Z,10Z,13Z,16Z,19Z)-OH(7)); PC(18:3(6Z,9Z,12Z)/22:6(5Z,7Z,10Z,13Z,16Z,19Z)-OH(4)); PC(18:3(6Z,9Z,12Z)/22:6(5Z,8E,10Z,13Z,15E,19Z)-2OH(7S, 17S)); PC(18:3(6Z,9Z,12Z)/5-iso PGF2VI); PC(18:3(6Z,9Z,12Z)/6 keto-PGF1alpha); PC(18:3(6Z,9Z,12Z)/LTE4); PC(18:3(6Z,9Z,12Z)/PGD1); PC(18:3(6Z,9Z,12Z)/PGD2); PC(18:3(6Z,9Z,12Z)/PGE1); PC(18:3(6Z,9Z,12Z)/PGE2); PC(18:3(6Z,9Z,12Z)/PGF1alpha); PC(18:3(6Z,9Z,12Z)/PGF2alpha); PC(18:3(6Z,9Z,12Z)/PGJ2); PC(18:3(6Z,9Z,12Z)/TXB2); PC(18:3(9,11,15)-OH(13)/14:0); PC(18:3(9,11,15)-OH(13)/14:1(9Z)); PC(18:3(9,11,15)-OH(13)/15:0); PC(18:3(9,11,15)-OH(13)/16:0); PC(18:3(9,11,15)-OH(13)/16:1(9Z)); PC(18:3(9,11,15)-OH(13)/17:0); PC(18:3(9,11,15)-OH(13)/18:0); PC(18:3(9,11,15)-OH(13)/18:1(11Z)); PC(18:3(9,11,15)-OH(13)/18:1(9Z)); PC(18:3(9,11,15)-OH(13)/18:2(9Z,12Z)); PC(18:3(9,11,15)-OH(13)/18:3(6Z,9Z,12Z)); PC(18:3(9,11,15)-OH(13)/18:3(9Z,12Z,15Z)); PC(18:3(9,11,15)-OH(13)/18:4(6Z,9Z,12Z,15Z)); PC(18:3(9,11,15)-OH(13)/20:0); PC(18:3(9,11,15)-OH(13)/20:1(11Z)); PC(18:3(9,11,15)-OH(13)/20:2(11Z,14Z)); PC(18:3(9,11,15)-OH(13)/20:3(5Z,8Z,11Z)); PC(18:3(9,11,15)-OH(13)/20:3(8Z,11Z,14Z)); PC(18:3(9,11,15)-OH(13)/20:4(5Z,8Z,11Z,14Z)); PC(18:3(9,11,15)-OH(13)/20:4(8Z,11Z,14Z,17Z)); PC(18:3(9,11,15)-OH(13)/20:5(5Z,8Z,11Z,14Z,17Z)); PC(18:3(9,11,15)-OH(13)/22:0); PC(18:3(9,11,15)-OH(13)/22:1(13Z)); PC(18:3(9,11,15)-OH(13)/22:2(13Z,16Z)); PC(18:3(9,11,15)-OH(13)/22:3(10Z,13Z,16Z)); PC(18:3(9,11,15)-OH(13)/22:4(7Z,10Z,13Z,16Z)); PC(18:3(9,11,15)-OH(13)/22:5(4Z,7Z,10Z,13Z,16Z)); PC(18:3(9,11,15)-OH(13)/22:5(7Z,10Z,13Z,16Z,19Z)); PC(18:3(9,11,15)-OH(13)/22:6(4Z,7Z,10Z,13Z,16Z,19Z)); PC(18:3(9,11,15)-OH(13)/24:0); PC(18:3(9,11,15)-OH(13)/24:1(15Z)); PC(18:3(9,11,15)-OH(13)/2:0); PC(18:3(9,11,15)-OH(13)/DiMe(11,3)); PC(18:3(9,11,15)-OH(13)/DiMe(11,5)); PC(18:3(9,11,15)-OH(13)/DiMe(13,5)); PC(18:3(9,11,15)-OH(13)/DiMe(9,3)); PC(18:3(9,11,15)-OH(13)/DiMe(9,5)); PC(18:3(9,11,15)-OH(13)/P-16:0); PC(18:3(9,11,15)-OH(13)/P-18:0); PC(18:3(9,11,15)-OH(13)/P-18:1(11Z)); PC(18:3(9,11,15)-OH(13)/P-18:1(9Z)); PC(18:3(9Z,12Z,15Z)/18:1(12Z)-2OH(9,10)); PC(18:3(9Z,12Z,15Z)/18:1(12Z)-O(9S,10R)); PC(18:3(9Z,12Z,15Z)/18:1(9Z)-O(12,13)); PC(18:3(9Z,12Z,15Z)/18:2(10E,12Z)+=O(9)); PC(18:3(9Z,12Z,15Z)/18:2(9Z,11E)+=O(13)); PC(18:3(9Z,12Z,15Z)/18:3(10,12,15)-OH(9)); PC(18:3(9Z,12Z,15Z)/18:3(9,11,15)-OH(13)); PC(18:3(9Z,12Z,15Z)/19:0); PC(18:3(9Z,12Z,15Z)/19:1(9Z)); PC(18:3(9Z,12Z,15Z)/20:3(5Z,11Z,14Z)-O(8,9)); PC(18:3(9Z,12Z,15Z)/20:3(5Z,8Z,11Z)-O(14R,15S)); PC(18:3(9Z,12Z,15Z)/20:3(5Z,8Z,14Z)-O(11S,12R)); PC(18:3(9Z,12Z,15Z)/20:3(6,8,11)-OH(5)); PC(18:3(9Z,12Z,15Z)/20:3(8Z,11Z,14Z)-2OH(5,6)); PC(18:3(9Z,12Z,15Z)/20:3(8Z,11Z,14Z)-O(5,6)); PC(18:3(9Z,12Z,15Z)/20:4(5E,8Z,12Z,14Z)-OH(11R)); PC(18:3(9Z,12Z,15Z)/20:4(5Z,7E,11Z,14Z)-OH(9)); PC(18:3(9Z,12Z,15Z)/20:4(5Z,8Z,10E,14Z)-OH(12S)); PC(18:3(9Z,12Z,15Z)/20:4(5Z,8Z,11Z,13E)+=O(15)); PC(18:3(9Z,12Z,15Z)/20:4(5Z,8Z,11Z,13E)-OH(15S)); PC(18:3(9Z,12Z,15Z)/20:4(5Z,8Z,11Z,14Z)-OH(16R)); PC(18:3(9Z,12Z,15Z)/20:4(5Z,8Z,11Z,14Z)-OH(17)); PC(18:3(9Z,12Z,15Z)/20:4(5Z,8Z,11Z,14Z)-OH(18R)); PC(18:3(9Z,12Z,15Z)/20:4(5Z,8Z,11Z,14Z)-OH(19S)); PC(18:3(9Z,12Z,15Z)/20:4(5Z,8Z,11Z,14Z)-OH(20)); PC(18:3(9Z,12Z,15Z)/20:4(6E,8Z,11Z,13E)-2OH(5S,15S)); PC(18:3(9Z,12Z,15Z)/20:4(6E,8Z,11Z,14Z)+=O(5)); PC(18:3(9Z,12Z,15Z)/20:4(6E,8Z,11Z,14Z)-OH(5S)); PC(18:3(9Z,12Z,15Z)/20:4(6Z,8E,10E,14Z)-2OH(5S,12R)); PC(18:3(9Z,12Z,15Z)/20:4(7E,9E,11Z,13E)-3OH(5S,6R,15S)); PC(18:3(9Z,12Z,15Z)/20:4(8Z,11Z,14Z,17Z)-2OH(5S,6R)); PC(18:3(9Z,12Z,15Z)/20:5(5Z,8Z,10E,14Z,17Z)-OH(12)); PC(18:3(9Z,12Z,15Z)/20:5(5Z,8Z,11Z,14Z,16E)-OH(18)); PC(18:3(9Z,12Z,15Z)/20:5(5Z,8Z,11Z,14Z,16E)-OH(18R)); PC(18:3(9Z,12Z,15Z)/20:5(6E,8Z,11Z,14Z,17Z)-OH(5)); PC(18:3(9Z,12Z,15Z)/20:5(7Z,9Z,11E,13E,17Z)-3OH(5,6,15)); PC(18:3(9Z,12Z,15Z)/22:5(4Z,7Z,10Z,13Z,19Z)-O(16,17)); PC(18:3(9Z,12Z,15Z)/22:6(4Z,7Z,10Z,12E,16Z,19Z)-OH(14)); PC(18:3(9Z,12Z,15Z)/22:6(4Z,7Z,10Z,13E,15E,19Z)-OH(17)); PC(18:3(9Z,12Z,15Z)/22:6(4Z,7Z,11E,13Z,15E,19Z)-2OH(10S,17)); PC(18:3(9Z,12Z,15Z)/22:6(4Z,8Z,10Z,13Z,16Z,19Z)-OH(7)); PC(18:3(9Z,12Z,15Z)/22:6(5Z,7Z,10Z,13Z,16Z,19Z)-OH(4))

Protein: Cytosolic phospholipase A2 delta (gene PLA2G4D, UniProt Q86XP0, HMDBP07863, locus 15q15.1); also called Phospholipase A2 group IVD, cPLA2-delta (part 3 of 10)